One carbon pool by folate - Yersinia pseudotuberculosis IP 32953 (serotype 1)
KEGG pathway ypo00670
Organism: Yersinia pseudotuberculosis IP 32953 (serotype 1) (Prokaryotes > Bacteria > Enterobacteria > Yersinia)
Projected from a reference pathway through KEGG orthologs, so not all of it need apply to this organism.
Class: Metabolism > Metabolism of cofactors and vitamins

Betaine biosynthesis, choline => betaine (module M00555, complete in this genome):
(1) Choline => Betaine aldehyde. Choline + Acceptor <=> Betaine aldehyde + Reduced acceptor (R01025, EC 1.1.99.1). Catalysed by choline dehydrogenase: betA (BZ17_1332).
(2) Betaine aldehyde => Betaine. Betaine aldehyde + NAD+ + H2O <=> Betaine + NADH + 2 H+ (R02565, EC 1.2.1.8). Catalysed by betaine-aldehyde dehydrogenase: betB (BZ17_1331). Alternatively: Betaine aldehyde + NADP+ + H2O <=> Betaine + NADPH + 2 H+ (R02566, EC 1.2.1.8). Catalysed by betaine-aldehyde dehydrogenase: betB.

C1-unit interconversion, prokaryotes (module M00140, partly present):
(1) Tetrahydrofolate <=> 5,10-Methylenetetrahydrofolate. 5,10-Methylenetetrahydrofolate + Glycine + H2O <=> Tetrahydrofolate + L-Serine (R00945, EC 2.1.2.1). Catalysed by glycine hydroxymethyltransferase: BZ17_3763.
(2) 5,10-Methylenetetrahydrofolate <=> 5,10-Methenyltetrahydrofolate. 5,10-Methylenetetrahydrofolate + NADP+ <=> 5,10-Methenyltetrahydrofolate + NADPH (R01220, EC 1.5.1.5). Catalysed by methylenetetrahydrofolate dehydrogenase (NADP+) / methenyltetrahydrofolate cyclohydrolase: folD (BZ17_1509).
(3) 5,10-Methenyltetrahydrofolate <=> 10-Formyltetrahydrofolate. 5,10-Methenyltetrahydrofolate + H2O <=> 10-Formyltetrahydrofolate + H+ (R01655, EC 3.5.4.9). Catalysed by methylenetetrahydrofolate dehydrogenase (NADP+) / methenyltetrahydrofolate cyclohydrolase: folD.
(4) 10-Formyltetrahydrofolate <=> Tetrahydrofolate. Reaction R00943. No gene is listed for this step.

Further reactions:
L-Methionine => S-Adenosyl-L-methionine. Orthophosphate + Diphosphate + S-Adenosyl-L-methionine <=> ATP + L-Methionine + H2O (R00177, EC 2.5.1.6). Catalysed by S-adenosylmethionine synthetase: metK (BZ17_3407).
5-Methyltetrahydrofolate <=> Tetrahydrofolate. 5-Methyltetrahydrofolate + L-Homocysteine <=> Tetrahydrofolate + L-Methionine (R00946, EC 2.1.1.13). Catalysed by 5-methyltetrahydrofolate--homocysteine methyltransferase: metH (BZ17_2944).
Tetrahydrofolate <=> 5,10-Methylenetetrahydrofolate. [Protein]-S8-aminomethyldihydrolipoyllysine + Tetrahydrofolate <=> Dihydrolipoylprotein + 5,10-Methylenetetrahydrofolate + Ammonia (R04125, EC 2.1.2.10). Catalysed by glycine cleavage system T protein (aminomethyltransferase): gcvT (BZ17_3429).
5,10-Methylenetetrahydrofolate <=> Dihydrofolate. dUMP + 5,10-Methylenetetrahydrofolate <=> Dihydrofolate + dTMP (R02101, EC 2.1.1.45). Catalysed by thymidylate synthase: thyA (BZ17_3584).
Dihydrofolate <=> Tetrahydrofolate. Tetrahydrofolate + NAD+ <=> Dihydrofolate + NADH + H+ (R00936, EC 1.5.1.3). Catalysed by dihydrofolate reductase: folA (BZ17_1928).
Dihydrofolate <=> Tetrahydrofolate. Tetrahydrofolate + NADP+ <=> Dihydrofolate + NADPH + H+ (R00939, EC 1.5.1.3). Catalysed by dihydrofolate reductase: folA.
5,10-Methylenetetrahydrofolate => 5-Methyltetrahydrofolate. 5-Methyltetrahydrofolate + NAD+ <=> 5,10-Methylenetetrahydrofolate + NADH + H+ (R07168, EC 1.5.1.54). Catalysed by methylenetetrahydrofolate reductase (NADH): BZ17_2223, metF (BZ17_2489).
5,10-Methenyltetrahydrofolate => Folinic acid. Folinic acid <=> 5,10-Methenyltetrahydrofolate + H2O (R02300, EC 2.1.2.10). Catalysed by glycine cleavage system T protein (aminomethyltransferase): gcvT.
Folinic acid => 5,10-Methenyltetrahydrofolate. ATP + Folinic acid + H+ <=> ADP + Orthophosphate + 5,10-Methenyltetrahydrofolate (R02301, EC 6.3.3.2). Catalysed by 5-formyltetrahydrofolate cyclo-ligase: BZ17_3423.
5,10-Methenyltetrahydrofolate => Tetrahydrofolate. 5'-Phosphoribosylglycinamide + 5,10-Methenyltetrahydrofolate + H2O <=> 5'-Phosphoribosyl-N-formylglycinamide + Tetrahydrofolate (R04326, EC 2.1.2.2). Catalysed by phosphoribosylglycinamide formyltransferase 1: purN (BZ17_3835).
10-Formyltetrahydrofolate => Tetrahydrofolate. 10-Formyltetrahydrofolate + H2O <=> Formate + Tetrahydrofolate (R00944, EC 3.5.1.10). Catalysed by formyltetrahydrofolate deformylase: purU (BZ17_365).
10-Formyltetrahydrofolate <=> Tetrahydrofolate. 10-Formyltetrahydrofolate + 5'-Phosphoribosylglycinamide <=> Tetrahydrofolate + 5'-Phosphoribosyl-N-formylglycinamide (R04325, EC 2.1.2.2). Catalysed by phosphoribosylglycinamide formyltransferase 1: purN.
10-Formyltetrahydrofolate <=> Tetrahydrofolate. 10-Formyltetrahydrofolate + 1-(5'-Phosphoribosyl)-5-amino-4-imidazolecarboxamide <=> Tetrahydrofolate + 1-(5'-Phosphoribosyl)-5-formamido-4-imidazolecarboxamide (R04560, EC 2.1.2.3). Catalysed by phosphoribosylaminoimidazolecarboxamide formyltransferase / IMP cyclohydrolase: purH (BZ17_2273).
Folate => Tetrahydrofolate. Tetrahydrofolate + 2 NAD+ <=> Folate + 2 NADH + 2 H+ (R00937, EC 1.5.1.3). Catalysed by dihydrofolate reductase: folA.
Folate => Tetrahydrofolate. Tetrahydrofolate + 2 NADP+ <=> Folate + 2 NADPH + 2 H+ (R00940, EC 1.5.1.3). Catalysed by dihydrofolate reductase: folA.
Folate <=> Dihydrofolate. Dihydrofolate + NAD+ <=> Folate + NADH + H+ (R02235, EC 1.5.1.3). Catalysed by dihydrofolate reductase: folA.
Folate <=> Dihydrofolate. Dihydrofolate + NADP+ <=> Folate + NADPH + H+ (R02236, EC 1.5.1.3). Catalysed by dihydrofolate reductase: folA.

Other genes on the map:
gcvP (BZ17_3431): glycine dehydrogenase [K00281; EC 1.4.4.2]
lpdA (BZ17_1840): dihydrolipoyl dehydrogenase [K00382; EC 1.8.1.4]
BZ17_2478: glucose inhibited division A family protein [K00382; EC 1.8.1.4]
gcvH (BZ17_3430): glycine cleavage system H protein [K02437]

Modules complete in this genome:
Tetrahydrofolate biosynthesis, GTP => THF (M00126)
Betaine biosynthesis, choline => betaine (M00555)
Glycine cleavage system (M00621)
